L_lactis_3A (DriesClose/Validation-PaRMMoSaHN): cellulose degradation II (fungi)
Organism: an organism or community that the file does not name
16 reactions and 9 genes.

reaction | equation | compartment | EC | gene rule | PMID
cellobiose glucohydrolase | H2O + CELB => 2 beta-D-Glucose | cytosol | 3.2.1.21 | EABAIN_01065 or EABAIN_02290 or EABAIN_04415 or EABAIN_07255 or EABAIN_07515 or EABAIN_07675 or EABAIN_09015 or EABAIN_12540 | -
cellobiose glucohydrolase | H2O + CELB => 2 D-Glucose | cytosol | 3.2.1.21 | EABAIN_01065 or EABAIN_02290 or EABAIN_04415 or EABAIN_07255 or EABAIN_07515 or EABAIN_07675 or EABAIN_09015 or EABAIN_12540 | -
beta-glucosidase (methyl-alpha-D-glucoside) | H2O + alpha-Methyl-D-glucoside <=> D-Glucose + Methanol | cytosol | 3.2.1.21 | EABAIN_01065 or EABAIN_02290 or EABAIN_04415 or EABAIN_07255 or EABAIN_07515 or EABAIN_07675 or EABAIN_09015 or EABAIN_12540 | -
beta-glucosidase | H2O + beta-Methylglucoside <=> D-Glucose + Methanol | cytosol | 3.2.1.21 | EABAIN_01065 or EABAIN_02290 or EABAIN_04415 or EABAIN_07255 or EABAIN_07515 or EABAIN_07675 or EABAIN_09015 or EABAIN_12540 | -
beta-D-Glucosyl-2-coumarinate glucohydrolase | H2O + beta-D-Glucosyl-2-coumarinate => D-Glucose + 2-Coumarinate | cytosol | 3.2.1.21 | EABAIN_01065 or EABAIN_02290 or EABAIN_04415 or EABAIN_07255 or EABAIN_07515 or EABAIN_07675 or EABAIN_09015 or EABAIN_12540 | -
D-Glucoside glucohydrolase | H2O + D-Glucoside => D-Glucose + ROH | cytosol | 3.2.1.21 | EABAIN_01065 or EABAIN_02290 or EABAIN_04415 or EABAIN_07255 or EABAIN_07515 or EABAIN_07675 or EABAIN_09015 or EABAIN_12540 | -
Cyanoglycoside glucohydrolase | H2O + Cyanoglycoside => D-Glucose + Cyanohydrin | cytosol | 3.2.1.21 | EABAIN_01065 or EABAIN_02290 or EABAIN_04415 or EABAIN_07255 or EABAIN_07515 or EABAIN_07675 or EABAIN_09015 or EABAIN_12540 | -
cellobiose glucohydrolase | H2O + beta-Cellobiose => 2 beta-D-Glucose | cytosol | 3.2.1.21 | EABAIN_01065 or EABAIN_02290 or EABAIN_04415 or EABAIN_07255 or EABAIN_07515 or EABAIN_07675 or EABAIN_09015 or EABAIN_12540 | -
cellobiose glucohydrolase | H2O + alpha-Cellobiose => 2 ALPHA-D-GLUCOSE | cytosol | 3.2.1.21 | EABAIN_01065 or EABAIN_02290 or EABAIN_04415 or EABAIN_07255 or EABAIN_07515 or EABAIN_07675 or EABAIN_09015 or EABAIN_12540 | -
Cyanoglycoside glucohydrolase | H2O + Cyanoglycoside => beta-D-Glucose + Cyanohydrin | cytosol | 3.2.1.21 | EABAIN_01065 or EABAIN_02290 or EABAIN_04415 or EABAIN_07255 or EABAIN_07515 or EABAIN_07675 or EABAIN_09015 or EABAIN_12540 | -
Cyanoglycoside glucohydrolase | H2O + Cyanoglycoside => Cyanohydrin + ALPHA-D-GLUCOSE | cytosol | 3.2.1.21 | EABAIN_01065 or EABAIN_02290 or EABAIN_04415 or EABAIN_07255 or EABAIN_07515 or EABAIN_07675 or EABAIN_09015 or EABAIN_12540 | -
beta-D-Glucosyl-2-coumarinate glucohydrolase | H2O + beta-D-Glucosyl-2-coumarinate => beta-D-Glucose + 2-Coumarinate | cytosol | 3.2.1.21 | EABAIN_01065 or EABAIN_02290 or EABAIN_04415 or EABAIN_07255 or EABAIN_07515 or EABAIN_07675 or EABAIN_09015 or EABAIN_12540 | -
beta-D-Glucosyl-2-coumarinate glucohydrolase | H2O + beta-D-Glucosyl-2-coumarinate => 2-Coumarinate + ALPHA-D-GLUCOSE | cytosol | 3.2.1.21 | EABAIN_01065 or EABAIN_02290 or EABAIN_04415 or EABAIN_07255 or EABAIN_07515 or EABAIN_07675 or EABAIN_09015 or EABAIN_12540 | -
1,4-beta-D-Glucan glucohydrolase | H2O + Cellulose => beta-D-Glucose | cytosol | 3.2.1.21 | EABAIN_01065 or EABAIN_02290 or EABAIN_04415 or EABAIN_07255 or EABAIN_07515 or EABAIN_07675 or EABAIN_09015 or EABAIN_12540 | -
Exo-cellobiohydrolase | H2O + Cellotetraose => 2 CELB | extracellular space | 3.2.1.91 | EABAIN_01065 or EABAIN_02290 or EABAIN_02920 or EABAIN_04415 or EABAIN_07255 or EABAIN_07515 or EABAIN_07675 or EABAIN_09015 or EABAIN_12540 | -
Extracellular cellulose degradation | 499 H2O + Cellulose-e0 => 500 D-Glucose | extracellular space | 3.2.1.21 | EABAIN_01065 or EABAIN_02290 or EABAIN_04415 or EABAIN_07255 or EABAIN_07515 or EABAIN_07675 or EABAIN_09015 or EABAIN_12540 | -